A KEGG organism pathway
Organism: Fervidobacterium thailandense (Prokaryotes > Bacteria > Thermotogota > Fervidobacterium)
The steps and any description are KEGG's general ones. This genome's genes are matched to them by orthology.
Only part of this genome's gene assignments is listed here.

Reaction sequence 1 (genes listed for only part of it):
Step 1: Acetyl-[acyl-carrier protein] + Malonyl-[acyl-carrier protein] => Acetoacetyl-[acp]. Acetyl-[acyl-carrier protein] + Malonyl-[acyl-carrier protein] <=> Acetoacetyl-[acp] + CO2 + Acyl-carrier protein (R04355, EC 2.3.1.179). Catalysed by 3-oxoacyl-[acyl-carrier-protein] synthase II: fabF (U0O82_04910).
Step 2: Acetoacetyl-[acp] => (3R)-3-Hydroxybutanoyl-[acyl-carrier protein]. Reaction R04533.
Step 3: (3R)-3-Hydroxybutanoyl-[acyl-carrier protein] => But-2-enoyl-[acyl-carrier protein]. (3R)-3-Hydroxybutanoyl-[acyl-carrier protein] <=> But-2-enoyl-[acyl-carrier protein] + H2O (R04428, EC 4.2.1.59). Catalysed by 3-hydroxyacyl-[acyl-carrier-protein] dehydratase: fabZ (U0O82_04905).
Step 4: But-2-enoyl-[acyl-carrier protein] => Butyryl-[acp]. Reaction R04429 or R04430.
Step 5: Butyryl-[acp] + Malonyl-[acyl-carrier protein] => 3-Oxohexanoyl-[acp]. Butyryl-[acp] + Malonyl-[acyl-carrier protein] <=> 3-Oxohexanoyl-[acp] + CO2 + Acyl-carrier protein (R04952, EC 2.3.1.179). Catalysed by 3-oxoacyl-[acyl-carrier-protein] synthase II: fabF.
Step 6: 3-Oxohexanoyl-[acp] => (3R)-3-Hydroxyhexanoyl-[acyl-carrier protein]. Reaction R04953.
Step 7: (3R)-3-Hydroxyhexanoyl-[acyl-carrier protein] => trans-Hex-2-enoyl-[acp]. (3R)-3-Hydroxyhexanoyl-[acyl-carrier protein] <=> trans-Hex-2-enoyl-[acp] + H2O (R04954, EC 4.2.1.59). Catalysed by 3-hydroxyacyl-[acyl-carrier-protein] dehydratase: fabZ.
Step 8: trans-Hex-2-enoyl-[acp] => Hexanoyl-[acp]. Reaction R04955 or R04956.
Step 9: Hexanoyl-[acp] + Malonyl-[acyl-carrier protein] => 3-Oxooctanoyl-[acp]. Hexanoyl-[acp] + Malonyl-[acyl-carrier protein] <=> 3-Oxooctanoyl-[acp] + CO2 + Acyl-carrier protein (R04957, EC 2.3.1.179). Catalysed by 3-oxoacyl-[acyl-carrier-protein] synthase II: fabF.
Step 10: 3-Oxooctanoyl-[acp] => (3R)-3-Hydroxyoctanoyl-[acyl-carrier protein]. Reaction R04536.
Step 11: (3R)-3-Hydroxyoctanoyl-[acyl-carrier protein] => trans-Oct-2-enoyl-[acp]. (3R)-3-Hydroxyoctanoyl-[acyl-carrier protein] <=> trans-Oct-2-enoyl-[acp] + H2O (R04537, EC 4.2.1.59). Catalysed by 3-hydroxyacyl-[acyl-carrier-protein] dehydratase: fabZ.
Step 12: trans-Oct-2-enoyl-[acp] => Octanoyl-[acp]. Reaction R04958 or R04959.
Step 13: Octanoyl-[acp] + Malonyl-[acyl-carrier protein] => 3-Oxodecanoyl-[acp]. Octanoyl-[acp] + Malonyl-[acyl-carrier protein] <=> 3-Oxodecanoyl-[acp] + CO2 + Acyl-carrier protein (R04960, EC 2.3.1.179). Catalysed by 3-oxoacyl-[acyl-carrier-protein] synthase II: fabF.
Step 14: 3-Oxodecanoyl-[acp] => (3R)-3-Hydroxydecanoyl-[acyl-carrier protein]. Reaction R04534.
Step 15: (3R)-3-Hydroxydecanoyl-[acyl-carrier protein] => trans-Dec-2-enoyl-[acp]. (3R)-3-Hydroxydecanoyl-[acyl-carrier protein] <=> trans-Dec-2-enoyl-[acp] + H2O (R04535, EC 4.2.1.59). Catalysed by 3-hydroxyacyl-[acyl-carrier-protein] dehydratase: fabZ.
Step 16: trans-Dec-2-enoyl-[acp] => Decanoyl-[acp]. Reaction R04961 or R04962.
Step 17: Decanoyl-[acp] + Malonyl-[acyl-carrier protein] => 3-Oxododecanoyl-[acp]. Decanoyl-[acp] + Malonyl-[acyl-carrier protein] <=> 3-Oxododecanoyl-[acp] + CO2 + Acyl-carrier protein (R04963, EC 2.3.1.179). Catalysed by 3-oxoacyl-[acyl-carrier-protein] synthase II: fabF.
Step 18: 3-Oxododecanoyl-[acp] => (3R)-3-Hydroxydodecanoyl-[acyl-carrier protein]. Reaction R04964.
Step 19: (3R)-3-Hydroxydodecanoyl-[acyl-carrier protein] => trans-Dodec-2-enoyl-[acp]. (3R)-3-Hydroxydodecanoyl-[acyl-carrier protein] <=> trans-Dodec-2-enoyl-[acp] + H2O (R04965, EC 4.2.1.59). Catalysed by 3-hydroxyacyl-[acyl-carrier-protein] dehydratase: fabZ.
Step 20: trans-Dodec-2-enoyl-[acp] => Dodecanoyl-[acyl-carrier protein]. Reaction R04724 or R04725.
Step 21: Dodecanoyl-[acyl-carrier protein] + Malonyl-[acyl-carrier protein] => 3-Oxotetradecanoyl-[acp]. Dodecanoyl-[acyl-carrier protein] + Malonyl-[acyl-carrier protein] <=> 3-Oxotetradecanoyl-[acp] + CO2 + Acyl-carrier protein (R04726, EC 2.3.1.179). Catalysed by 3-oxoacyl-[acyl-carrier-protein] synthase II: fabF.
Step 22: 3-Oxotetradecanoyl-[acp] => (3R)-3-Hydroxytetradecanoyl-[acyl-carrier protein]. Reaction R04566.
Step 23: (3R)-3-Hydroxytetradecanoyl-[acyl-carrier protein] => trans-Tetradec-2-enoyl-[acp]. (3R)-3-Hydroxytetradecanoyl-[acyl-carrier protein] <=> trans-Tetradec-2-enoyl-[acp] + H2O (R04568, EC 4.2.1.59). Catalysed by 3-hydroxyacyl-[acyl-carrier-protein] dehydratase: fabZ.
Step 24: trans-Tetradec-2-enoyl-[acp] => Tetradecanoyl-[acp]. Reaction R04966 or R04967.
Step 25: Tetradecanoyl-[acp] + Malonyl-[acyl-carrier protein] => 3-Oxohexadecanoyl-[acp]. Tetradecanoyl-[acp] + Malonyl-[acyl-carrier protein] <=> 3-Oxohexadecanoyl-[acp] + CO2 + Acyl-carrier protein (R04968, EC 2.3.1.179). Catalysed by 3-oxoacyl-[acyl-carrier-protein] synthase II: fabF.
Step 26: 3-Oxohexadecanoyl-[acp] => (3R)-3-Hydroxypalmitoyl-[acyl-carrier protein]. Reaction R04543.
Step 27: (3R)-3-Hydroxypalmitoyl-[acyl-carrier protein] => trans-Hexadec-2-enoyl-[acp]. (3R)-3-Hydroxypalmitoyl-[acyl-carrier protein] <=> trans-Hexadec-2-enoyl-[acp] + H2O (R04544, EC 4.2.1.59). Catalysed by 3-hydroxyacyl-[acyl-carrier-protein] dehydratase: fabZ.
Step 28: trans-Hexadec-2-enoyl-[acp] => Hexadecanoyl-[acp]. Reaction R04969 or R04970.

Further reactions:
  Malonyl-CoA => Malonyl-[acyl-carrier protein]. Malonyl-CoA + Acyl-carrier protein <=> CoA + Malonyl-[acyl-carrier protein] (R01626, EC 2.3.1.39). Catalysed by [acyl-carrier-protein] S-malonyltransferase: fabD (U0O82_04895).
  Hexadecanoyl-[acp] => 3-Oxostearoyl-[acp]. Hexadecanoyl-[acp] + Malonyl-[acyl-carrier protein] <=> 3-Oxostearoyl-[acp] + Acyl-carrier protein + CO2 (R07762, EC 2.3.1.179). Catalysed by 3-oxoacyl-[acyl-carrier-protein] synthase II: fabF.
  (3R)-3-Hydroxyoctadecanoyl-[acyl-carrier protein] => (2E)-Octadecenoyl-[acp]. (3R)-3-Hydroxyoctadecanoyl-[acyl-carrier protein] <=> (2E)-Octadecenoyl-[acp] + H2O (R07764, EC 2.3.1.-, 4.2.1.-). Catalysed by 3-hydroxyacyl-[acyl-carrier-protein] dehydratase: fabZ.

The pathway described above: Fatty acid metabolism - Fervidobacterium thailandense
KEGG pathway fthl01212
Class: Pathway map

Modules complete in this genome:
  Fatty acid biosynthesis, elongation (M00083)
